One subsystem of Path2Models BMID000000140237, a genome-scale metabolic model of Campylobacter jejuni subsp. jejuni serotype HS:41 (strain ICDCCJ07001): 2 reactions and 2 genes.
The model assigns no subsystems; reactions are grouped by the KEGG pathway of their KEGG reaction, so a group may be only a fragment of its pathway. Arrows are two-way because the pipeline did not curate directions.

- arachidonate + 1-acylglycerophosphocholine <=> a 1,2-diacyl-sn-glycero-3-phosphocholine + H2O in the intracellular. Phosphatidylcholine 2-acylhydrolase (EC 3.1.1.4), encoded by ICDCCJ_1283.
- H(+) + an L-amino acid + leukotriene C4 <=> 5-L-glutamyl amino acid + leukotriene D4 in the intracellular. (5-Glutamyl)-peptide:amino-acid 5-glutamyltransferase (EC 2.3.2.2), encoded by ICDCCJ_35.

Subsystem: Arachidonic acid metabolism